Path2Models BMID000000140561: Biotin metabolism
Organism: Arcobacter nitrofigilis (strain ATCC 33309 / DSM 7299 / LMG 7604 / NCTC 12251 / CI)
16 reactions and 14 genes.
The model assigns no subsystems; reactions are grouped by the KEGG pathway of their KEGG reaction, so a group may be only a fragment of its pathway. Arrows are two-way because the pipeline did not curate directions.

1. Biotinyl-5'-AMP:apo-[carboxylase] ligase (AMP-forming), EC 6.3.4.10, 6.3.4.11, 6.3.4.15, 6.3.4.9
   H(+) + AMP + Holo-[carboxylase] <-> biotinyl-5'-AMP + Apo-[carboxylase]  (intracellular)
   Genes: Arnit_2350
   KEGG R05145

2. biotin:CoA ligase (AMP-forming), EC 6.2.1.11, 6.3.4.10, 6.3.4.11, 6.3.4.15, 6.3.4.9
   H(+) + ATP + biotin <-> diphosphate(3-) + biotinyl-5'-AMP  (intracellular)
   Genes: Arnit_2350
   KEGG R01074

3. 7,8-Diaminononanoate:carbon-dioxide cyclo-ligase, EC 6.3.3.3
   3 H(+) + dethiobiotin(1-) + ADP + phosphate <-> 7,8-diaminononanoate cation + CO(2) + ATP  (intracellular)
   Genes: Arnit_2465
   KEGG R03182

4. 6-Carboxyhexanoyl-CoA:L-alanine C-carboxyhexanoyltransferase (decarboxylating), EC 2.3.1.47
   H(+) + L-alanine zwitterion + pimeloyl-CoA(5-) <-> 8-amino-7-oxononanoic acid zwitterion + CoA + CO(2)  (intracellular)
   Genes: Arnit_2820
   KEGG R03210

5. S-Adenosyl-L-methionine:8-amino-7-oxononanoate aminotransferase, EC 2.6.1.62
   8-amino-7-oxononanoic acid zwitterion + S-adenosyl-L-methionine <-> 7,8-diaminononanoate cation + S-adenosyl-4-methylthio-2-oxobutanoate  (intracellular)
   Genes: Arnit_2389
   KEGG R03231

6. RXN-11484.c, EC 2.3.1.47
   8-amino-7-oxononanoic acid zwitterion + CO(2) + holo-[acyl-carrier protein] <-> Pimelyl-[acyl-carrier protein] + L-alanine zwitterion  (intracellular)
   Genes: Arnit_2820
   KEGG R10124

7. glutaryl-[acp]-methyl-ester:malonyl-[acyl-carrier protein] C-acyltransferase (decarboxylating), EC 2.3.1.179, 2.3.1.41
   CO(2) + holo-[acyl-carrier protein] + 3-Ketopimeloyl-[acp] methyl ester <-> carboxyacetyl-[acyl-carrier protein] + Glutaryl-[acp] methyl ester  (intracellular)
   Genes: Arnit_2328 or Arnit_0495
   KEGG R10119

8. glutaryl-[acp]-methyl-ester:NADP+ oxidoreductase, EC 1.3.1.10
   H(+) + NADPH + Enoylglutaryl-[acp] methyl ester <-> NADP(+) + Glutaryl-[acp] methyl ester  (intracellular)
   Genes: Arnit_0425
   KEGG R10118

9. 3-hydroxyglutaryl-[acp]-methyl-ester:NADP+ oxidoreductase, EC 1.1.1.100
   H(+) + NADPH + 3-Ketoglutaryl-[acp] methyl ester <-> NADP(+) + 3-Hydroxyglutaryl-[acp] methyl ester  (intracellular)
   Genes: Arnit_0497 or Arnit_0850 or Arnit_2322
   KEGG R10116

10. 3-hydroxyglutaryl-[acp]-methyl-ester hydro-lyase, EC 4.2.1.59
   H2O + Enoylglutaryl-[acp] methyl ester <-> 3-Hydroxyglutaryl-[acp] methyl ester  (intracellular)
   Genes: Arnit_2326 or Arnit_3005
   KEGG R10117

11. 3-hydroxypimeloyl-[acp]-methyl-ester:NADP+ oxidoreductase, EC 1.1.1.100
   H(+) + NADPH + 3-Ketopimeloyl-[acp] methyl ester <-> NADP(+) + 3-Hydroxypimeloyl-[acp] methyl ester  (intracellular)
   Genes: Arnit_0497 or Arnit_0850 or Arnit_2322
   KEGG R10120

12. 3-hydroxypimeloyl-[acp]-methyl-ester hydro-lyase, EC 4.2.1.59
   H2O + Enoylpimeloyl-[acp] methyl ester <-> 3-Hydroxypimeloyl-[acp] methyl ester  (intracellular)
   Genes: Arnit_2326 or Arnit_3005
   KEGG R10121

13. pimelyl-[acyl-carrier protein]-methyl-ester:NADP+ oxidoreductase, EC 1.3.1.10
   H(+) + NADPH + Enoylpimeloyl-[acp] methyl ester <-> Pimelyl-[acyl-carrier protein] methyl ester + NADP(+)  (intracellular)
   Genes: Arnit_0425
   KEGG R10122

14. S-adenosyl-L-methionine:malonyl-CoA O-methyltransferase, EC 2.1.1.197
   H(+) + S-adenosyl-L-homocysteine + Malonyl-[acp] methyl ester <-> S-adenosyl-L-methionine + carboxyacetyl-[acyl-carrier protein]  (intracellular)
   Genes: Arnit_3052
   KEGG R09543

15. dethiobiotin:sulfur sulfurtransferase, EC 2.8.1.6
   2 H(+) + dethiobiotin(1-) + 2 S-adenosyl-L-methionine + 2 e(-) + a sulfur acceptor <-> biotin + 2 5'-deoxyadenosine + 2 L-methionine zwitterion  (intracellular)
   Genes: Arnit_2960
   KEGG R01078

16. malonyl-[acyl-carrier protein]-methyl-ester:malonyl-[acyl-carrier protein] C-acyltransferase, EC 2.3.1.179, 2.3.1.41
   CO(2) + holo-[acyl-carrier protein] + 3-Ketoglutaryl-[acp] methyl ester <-> carboxyacetyl-[acyl-carrier protein] + Malonyl-[acp] methyl ester  (intracellular)
   Genes: Arnit_2328 or Arnit_0495
   KEGG R10115